One subsystem of Path2Models BMID000000140460, a genome-scale metabolic model of Mycobacterium abscessus (strain ATCC 19977 / DSM 44196): 28 reactions and 45 genes.
The model assigns no subsystems; reactions are grouped by the KEGG pathway of their KEGG reaction, so a group may be only a fragment of its pathway. Arrows are two-way because the pipeline did not curate directions.

1. UDP-glucose 4-epimerase, EC 5.1.3.2
   UDP-D-glucose(2-) <=> UDP-alpha-D-galactose  (intracellular)
   Genes: MAB_RS02705 or MAB_RS20300 or MAB_RS20840 or MetaCyc_GJTG_509_MONOMER or MetaCyc_GJTG_4023_MONOMER

2. UDP-glucose:alpha-D-galactose-1-phosphate uridylyltransferase, EC 2.7.7.12
   alpha-D-galactose 1-phosphate(2-) + UDP-D-glucose(2-) <=> alpha-D-glucose 1-phosphate(2-) + UDP-alpha-D-galactose  (intracellular)
   Genes: galT or MetaCyc_GJTG_4653_MONOMER

3. alpha-D-Glucose 1-phosphate 1,6-phosphomutase, EC 5.4.2.10, 5.4.2.2, 5.4.2.5, 5.4.2.6, 5.4.2.8
   alpha-D-glucose 6-phosphate(2-) <=> alpha-D-glucose 1-phosphate(2-)  (intracellular)
   Genes: pgm or MetaCyc_GJTG_3467_MONOMER or MetaCyc_GJTG_3620_MONOMER

4. UTP:alpha-D-glucose-1-phosphate uridylyltransferase, EC 2.7.7.9
   H(+) + diphosphate(3-) + UDP-D-glucose(2-) <=> H(+) + UTP (3-) + alpha-D-glucose 1-phosphate(2-)  (intracellular)
   Genes: MAB_RS05650 or MetaCyc_GJTG_1089_MONOMER

5. ATP:alpha-D-glucose-1-phosphate adenylyltransferase, EC 2.7.7.27
   H(+) + ATP + alpha-D-glucose 1-phosphate(2-) <=> diphosphate(3-) + ADP-D-glucose  (intracellular)
   Genes: glgC or MetaCyc_GJTG_1356_MONOMER

6. GTP:alpha-D-mannose-1-phosphate guanylyltransferase, EC 2.7.7.13
   H(+) + GTP + alpha-D-mannose 1-phosphate(2-) <=> diphosphate(3-) + GDP-alpha-D-mannose  (intracellular)
   Genes: manB or MetaCyc_GJTG_3628_MONOMER

7. GDP:D-mannose-1-phosphate guanylyltransferase, EC 2.7.7.22
   H(+) + GDP-alpha-D-mannose + phosphate <=> H(+) + GDP(2-) + alpha-D-mannose 1-phosphate(2-)  (intracellular)
   Genes: manB

8. D-mannose 6-phosphate 1,6-phosphomutase, EC 5.4.2.8
   alpha-D-mannose 1-phosphate(2-) <=> D-mannopyranose 6-phosphate(2-)  (intracellular)
   Genes: MAB_RS18275 or MAB_RS18560 or MetaCyc_GJTG_3620_MONOMER or MetaCyc_GJTG_3677_MONOMER

9. D-mannose-6-phosphate aldose-ketose-isomerase, EC 5.3.1.8
   beta-D-fructofuranose 6-phosphate(2-) <=> D-mannopyranose 6-phosphate(2-)  (intracellular)
   Genes: manA or MetaCyc_GJTG_3618_MONOMER

10. UTP:N-acetyl-alpha-D-glucosamine-1-phosphate uridylyltransferase, EC 2.7.7.23
   H(+) + diphosphate(3-) + UDP-N-acetyl-alpha-D-glucosamine(2-) <=> H(+) + UTP (3-) + N-acetyl-alpha-D-glucosamine 1-phosphate(2-)  (intracellular)
   Genes: glmU or MetaCyc_GJTG_1150_MONOMER

11. Acetyl-CoA:D-glucosamine-1-phosphate N-acetyltransferase, EC 2.3.1.157
   H(+) + CoA + N-acetyl-alpha-D-glucosamine 1-phosphate(2-) <=> acetyl-CoA(4-) + alpha-D-glucosamine 1-phosphate(1-)  (intracellular)
   Genes: glmU or MetaCyc_GJTG_1150_MONOMER

12. acetyl-CoA:D-glucosamine-6-phosphate N-acetyltransferase, EC 2.3.1.4
   H(+) + CoA + N-acetyl-D-glucosamine 6-phosphate <=> acetyl-CoA(4-) + 2-ammonio-2-deoxy-D-glucopyranose 6-phosphate(1-)  (intracellular)
   Genes: nagA

13. L-glutamine:D-fructose-6-phosphate isomerase (deaminating), EC 2.6.1.16
   L-glutamine zwitterion + beta-D-fructofuranose 6-phosphate(2-) <=> 2-ammonio-2-deoxy-D-glucopyranose 6-phosphate(1-) + L-glutamate  (intracellular)
   Genes: MAB_RS01980 or glmS or MAB_RS17450 or MetaCyc_GJTG_367_MONOMER or MetaCyc_GJTG_3759_MONOMER

14. N-Acetyl-D-glucosamine-6-phosphate amidohydrolase, EC 3.5.1.25
   H2O + N-acetyl-D-glucosamine 6-phosphate <=> acetate + 2-ammonio-2-deoxy-D-glucopyranose 6-phosphate(1-)  (intracellular)
   Genes: nagA or MetaCyc_GJTG_366_MONOMER

15. D-Glucosamine 1-phosphate 1,6-phosphomutase, EC 5.4.2.10, 5.4.2.2
   alpha-D-glucosamine 1-phosphate(1-) <=> 2-ammonio-2-deoxy-D-glucopyranose 6-phosphate(1-)  (intracellular)
   Genes: glmM or MetaCyc_GJTG_3766_MONOMER

16. D-glucosamine-6-phosphate aminohydrolase (ketol isomerizing), EC 3.5.99.6
   H2O + 2-ammonio-2-deoxy-D-glucopyranose 6-phosphate(1-) <=> NH4(+) + beta-D-fructofuranose 6-phosphate(2-)  (intracellular)
   Genes: MAB_RS17450 or MAB_RS01980 or glmS or MetaCyc_GJTG_2776_MONOMER

17. alpha-D-Glucose 6-phosphate ketol-isomerase, EC 5.3.1.9
   beta-D-fructofuranose 6-phosphate(2-) <=> alpha-D-glucose 6-phosphate(2-)  (intracellular)
   Genes: pgi or MetaCyc_GJTG_1054_MONOMER

18. Polyphosphate:D-glucose 6-phosphotransferase, EC 2.7.1.63
   an oligophosphate + alpha-D-glucose <=> an oligophosphate + alpha-D-glucose 6-phosphate(2-)  (intracellular)
   Genes: ppgK

19. ATP:alpha-D-glucose 6-phosphotransferase, EC 2.7.1.1, 2.7.1.2
   H(+) + alpha-D-glucose 6-phosphate(2-) + ADP <=> ATP + alpha-D-glucose  (intracellular)
   Genes: ppgK

20. ATP:D-fructose 6-phosphotransferase, EC 2.7.1.1, 2.7.1.4
   H(+) + ADP + beta-D-fructofuranose 6-phosphate(2-) <=> beta-D-fructofuranose + ATP  (intracellular)
   Genes: MAB_RS01960

21. UTP:alpha-D-galactose-1-phosphate uridylyltransferase, EC 2.7.7.10
   H(+) + diphosphate(3-) + UDP-alpha-D-galactose <=> H(+) + UTP (3-) + alpha-D-galactose 1-phosphate(2-)  (intracellular)
   Genes: galT or MetaCyc_GJTG_4653_MONOMER

22. ATP:D-galactose 1-phosphotransferase, EC 2.7.1.6
   H(+) + alpha-D-galactose 1-phosphate(2-) + ADP <=> ATP + D-galactopyranose  (intracellular)
   Genes: galK

23. UTP:beta-L-arabinose-1-phosphate uridylyltransferase, EC 2.7.7.37, 2.7.7.64
   H(+) + diphosphate(3-) + UDP-L-arabinose(2-) <=> H(+) + UTP (3-) + beta-L-arabinose 1-phosphate(2-)  (intracellular)
   Genes: MetaCyc_GJTG_3628_MONOMER

24. Phosphoenolpyruvate:UDP-N-acetyl-D-glucosamine 1-carboxyvinyl-transferase, EC 2.5.1.7
   UDP-N-acetyl-alpha-D-glucosamine(2-) + phosphoenolpyruvate <=> UDP-N-acetyl-3-O-(1-carboxylatovinyl)-alpha-D-glucosamine + phosphate  (intracellular)
   Genes: murA or MetaCyc_GJTG_1460_MONOMER

25. UDP-N-acetylmuramate:NADP+ oxidoreductase, EC 1.1.1.158
   H(+) + NADH(2-) + UDP-N-acetyl-3-O-(1-carboxylatovinyl)-alpha-D-glucosamine <=> UDP-N-acetyl-alpha-D-muramate + NAD(+)  (intracellular)
   Genes: MAB_RS20615

26. UDP-glucose:NAD+ 6-oxidoreductase, EC 1.1.1.22
   H2O + UDP-D-glucose(2-) + 2 NAD(+) <=> 3 H(+) + 2 NADH(2-) + UDP-alpha-D-glucuronate(3-)  (intracellular)
   Genes: MAB_RS21775 or MetaCyc_GJTG_4314_MONOMER

27. UDP-N-acetylmuramate:NADP+ oxidoreductase, EC 1.1.1.158
   H(+) + UDP-N-acetyl-3-O-(1-carboxylatovinyl)-alpha-D-glucosamine + NADPH <=> NADP(+) + UDP-N-acetyl-alpha-D-muramate  (intracellular)
   Genes: MAB_RS20615 or MetaCyc_GJTG_4085_MONOMER

28. chitobiose N-acetylglucosaminohydrolase, EC 3.2.1.52
   N,N'-diacetylchitobiose + H2O <=> 2 N-acetyl-D-glucosamine  (intracellular)
   Genes: MAB_RS22575

Subsystem: Amino sugar and nucleotide sugar metabolism